GCF_009876415.1 (pascalaldo/bigg_models_data), a genome-scale metabolic model of an organism or community that the file does not name: subsystems with one or two reactions
The model file names no subsystems; reactions are grouped by the subsystem or pathway that their identifiers have in BiGG, VMH, KEGG or MetaCyc, so a group may be only a fragment of its pathway.

1. 1,3-propanediol dehydrogenase
   H+ + L-Lactaldehyde + NADPH <-> 1,3-Propanediol + NADP+  (cytosol)
   Genes: CLOINNGCF_009876415_10775
Subsystem: Alternate Carbon

1. 2 4 dienoyl CoA reductase
   2 trans 4 cis decadienoyl CoA + H+ + NADPH -> Trans-Dec-2-enoyl-CoA + NADP+  (cytosol)
   Genes: CLOINNGCF_009876415_04505
2. Fatty acid oxidation (tetradecanoate)
   ATP + 7 CoA + 6 FAD + 6 H2O + 6 NAD+ + Tetradecanoate (n-C14:0) -> 7 Acetyl-CoA + AMP + 6 FADH2 + 6 H+ + 6 NADH + Diphosphate  (cytosol)
Subsystem: Fatty Acid Metabolism

1. 2-dehydropantoate formaldehyde-lyase (3-methyl-2-oxobutanoate-forming), EC 2.1.2.11, 4.1.2.12
   2-Dehydropantoate <-> 3-Methyl-2-oxobutanoate + Formaldehyde  (cytosol)
Subsystem: Pantothenate and CoA biosynthesis

1. 2 succinyl 6 hydroxy 2 4 cyclohexadiene 1 carboxylate synthase, EC 2.2.1.9, 2.5.1.64, 4.1.1.71, 4.1.3.-, 4.2.99.20
   2-Oxoglutarate + H+ + Isochorismate <-> 2-Succinyl-6-hydroxy-2,4-cyclohexadiene-1-carboxylate + CO2 + Pyruvate  (cytosol)
Subsystem: Ubiquinone and other terpenoid-quinone biosynthesis

1. Aldehyde dehydrogenase  4 hydroxyphenylacetaldehyde  NAD, EC 1.2.1.53
   4-Hydroxyphenylacetaldehyde + H2O + NAD+ <-> 4-Hydroxyphenylacetate + 2 H+ + NADH  (cytosol)
   Genes: CLOINNGCF_009876415_20575
Subsystem: Aromatic Acid Breakdown

1. Salicin 6-phosphate glucohydrolase
   H2O + Salicin 6-phosphate <-> 2-(Hydroxymethyl)phenol + Beta D glucose 6 phosphate  (cytosol)
   Genes: CLOINNGCF_009876415_13490
2. Glyceraldehyde-3-phosphate dehydrogenase
   Glyceraldehyde 3-phosphate + NAD+ + Phosphate -> 3-Phospho-D-glyceroyl phosphate + NADH + H+  (cytosol)
   Genes: CLOINNGCF_009876415_03895
Subsystem: Energy Production and Conversion

1. Acetoin dehydrogenase
   R Acetoin + CoA + NAD+ -> Acetaldehyde + Acetyl-CoA + H+ + NADH  (cytosol)
   Genes: CLOINNGCF_009876415_00895 or CLOINNGCF_009876415_02360
Subsystem: Alternate Carbon, Butanediol Metabolism

1. 2 aminoethylphosphonate pyruvate transaminase, EC 2.6.1.37
   2-Aminoethylphosphonate + Pyruvate -> Phosphonoacetaldehyde + L-Alanine + H+  (cytosol)
   Genes: CLOINNGCF_009876415_19445
2. Phosphonoacetaldehyde hydrolase, EC 3.11.1.1
   Phosphonoacetaldehyde + H2O -> Acetaldehyde + Phosphate  (cytosol)
   Genes: CLOINNGCF_009876415_19445
Subsystem: aminophosphonate metabolism

1. 4 amino 5 hydroxymethyl 2 methylpyrimidine synthetase
   5-amino-1-(5-phospho-D-ribosyl)imidazole + H2O -> 4-Amino-5-hydroxymethyl-2-methylpyrimidine + Glycolaldehyde + 0.5 O2 + Phosphate  (cytosol)
   Genes: CLOINNGCF_009876415_05960
Subsystem: Coenzymes and prosthetic groups

1. Phosphoribosylaminoimidazole carboxylase  ATP dependent
   5-amino-1-(5-phospho-D-ribosyl)imidazole + ATP + CO2 + H2O -> 5-amino-1-(5-phospho-D-ribosyl)imidazole-4-carboxylate + ADP + 2 H+ + Phosphate  (cytosol)
   Genes: CLOINNGCF_009876415_14855
2. Phosphoribosylamine---glycine ligase, EC 6.3.4.13
   ATP + Glycine + 5-Phospho-beta-D-ribosylamine <-> ADP + N1-(5-Phospho-D-ribosyl)glycinamide + H+ + Phosphate  (cytosol)
   Genes: CLOINNGCF_009876415_11250
Subsystem: Purine metabolism (De novo)

1. Phosphoribosylaminoimidazole carboxylase, EC 4.1.1.21
   5-amino-1-(5-phospho-D-ribosyl)imidazole + CO2 <-> 5-amino-1-(5-phospho-D-ribosyl)imidazole-4-carboxylate + H+  (cytosol)
   Genes: CLOINNGCF_009876415_14855
Subsystem: IMP Biosynthesis

1. D-alanine transaminase, EC 2.6.1.21
   2-Oxoglutarate + D-Alanine <-> D-Glutamate + Pyruvate  (cytosol)
   Genes: CLOINNGCF_009876415_14725 or CLOINNGCF_009876415_18225
2. OIVD2E
   (S)-3-Methyl-2-oxopentanoate + CoA + 4 H+ + NAD+ -> CO2 + 2-methylbutanoyl-CoA + NADH  (cytosol)
Subsystem: Stickland Reaction

1. SAMU3
   S-Adenosyl-L-methionine + 7 H+ + Uroporphyrinogen III -> S-Adenosyl-L-homocysteine + Precorrin-1  (cytosol)
   Genes: CLOINNGCF_009876415_09710
2. ALMPC
   S-Adenosyl-L-methionine + Precorrin-1 -> S-Adenosyl-L-homocysteine + Dihydrosirohydrochlorin + 8 H+  (cytosol)
   Genes: CLOINNGCF_009876415_09710
Subsystem: Vitamin B12 and protoheme metabolism

1. Nalpha-(beta-alanyl)-L-histidine hydrolase IR
   L-Carnosine + H2O -> Beta-Alanine + L-Histidine  (cytosol)
   Genes: CLOINNGCF_009876415_13735
2. B alanine pyruvate aminotransferase, EC 2.6.1.18
   Beta-Alanine + Pyruvate <-> L-Alanine + Malonate semialdehyde  (cytosol)
Subsystem: beta-Alanine metabolism

1. ATP:pantetheine-4'-phosphate adenylyltransferase, EC 2.7.7.3
   ATP + H+ + Pantetheine 4'-phosphate -> Dephospho-CoA + Diphosphate  (cytosol)
   Genes: CLOINNGCF_009876415_15520
Subsystem: Cofactor and Prosthetic Group Biosynthesis, Pantothenate and CoA Biosynthesis

1. Arginine/ornithine antiporter
   L-Arginine [extracellular space] + Ornithine [cytosol] <-> L-Arginine [cytosol] + Ornithine [extracellular space]
Subsystem: ARG transport

1. Benzoylsuccinyl-CoA thiolase
   CoA + 4 H+ + O-Succinylbenzoyl-CoA <-> Benzoyl-CoA + Succinyl-CoA  (cytosol)
2. Succinyl:benzoate CoA transferase
   Benzoate + 4 H+ + Succinyl-CoA <-> Benzoyl-CoA + Succinate  (cytosol)
Subsystem: Aromatic Compound degradation

1. Catalase, EC 1.11.1.21, 1.11.1.6
   2 Hydrogen peroxide -> 2 H2O + O2  (cytosol)
   Genes: CLOINNGCF_009876415_19140
2. Superoxide dismutase, EC 1.15.1.1
   2 H+ + 2 Superoxide anion -> Hydrogen peroxide + O2  (cytosol)
   Genes: CLOINNGCF_009876415_19850
Subsystem: ROS Detoxification

1. CHOLINE-SULFATASE-RXN, EC 3.1.6.6
   Choline sulfate + H2O -> Choline + H+ + Sulfate  (cytosol)
   Genes: CLOINNGCF_009876415_18050
Subsystem: Alternate Carbon and Nitrogen source, Amines and Polyamines Metabolism

1. CMCBTFL
   Carboxymycobactin T (R=8 carbon, final carbon is carboxyl group) [cytosol] + Iron (Fe3+) [extracellular space] -> Iron(III) chelated carboxymycobactin T (R=8 carbon, final carbon is carboxyl group) [cytosol]
   Genes: CLOINNGCF_009876415_01960
2. CMCBTFU
   Iron(III) chelated carboxymycobactin T (R=8 carbon, final carbon is carboxyl group) -> Carboxymycobactin T (R=8 carbon, final carbon is carboxyl group) + Iron (Fe3+) + H+  (cytosol)
   Genes: CLOINNGCF_009876415_01960
Subsystem: Redox Metabolism

1. Dihydroneopterin aldolase
   Dihydroneopterin -> 2 Amino 4 hydroxy 6 hydroxymethyl 7 8 dihydropteridine + Glycolaldehyde  (cytosol)
2. Dihydropteroate synthase
   2 Amino 4 hydroxy 6 hydroxymethyl 7 8 dihydropteridine + 4-Aminobenzoate -> Dihydropteroate + H2O  (cytosol)
Subsystem: Folate biosynthesis

1. Menaquinone:FAD oxidoreductase
   FADH2 + Menaquinone 8 -> FAD + Menaquinol 8  (cytosol)
   Genes: CLOINNGCF_009876415_21105
Subsystem: Energy Metabolism

1. Formaldehyde extrusion  pp
   Formaldehyde [cytosol] + H+ [periplasm] -> Formaldehyde [periplasm] + H+ [cytosol]
   Genes: CLOINNGCF_009876415_21310
Subsystem: Transport, solvent extrusion

1. FMN dependent monooxygenase  ethanesulfonate
   Ethanesulfonate + Flavin mononucleotide reduced C17H21N4O9P + O2 -> Acetaldehyde + FMN C17H19N4O9P + H2O + H+ + Sulfite  (cytosol)
Subsystem: Phosphate and sulfur

1. Ferripyoverdine complex formation  P putida KT2440 specific
   Iron (Fe3+) + Pyoverdine P putida specific <-> Ferrypyoverdine P putida KT2440 specific  (extracellular space)
   Genes: none (spontaneous)
Subsystem: Iron uptake and metabolism

1. FMN reductase  NADPH dependent
   FMN C17H19N4O9P + H+ + NADPH -> Flavin mononucleotide reduced C17H21N4O9P + NADP+  (cytosol)
   Genes: CLOINNGCF_009876415_13150
Subsystem: Membrane bioenergetics

1. Farnesyltranstransferase, EC 2.5.1.29
   Farnesyl diphosphate + Isopentenyl diphosphate -> Geranylgeranyl diphosphate + Diphosphate  (cytosol)
   Genes: CLOINNGCF_009876415_11025
Subsystem: Cholesterol metabolism

1. D Galactosamine transport via PEPPyr  periplasm
   D Galactosamine C6H13NO5 [periplasm] + Phosphoenolpyruvate [cytosol] -> D Galactosamine 6 phosphate C6H14NO8P [cytosol] + Pyruvate [cytosol]
   Genes: CLOINNGCF_009876415_06595 and CLOINNGCF_009876415_06600 and CLOINNGCF_009876415_16260
2. N Acetyl D Galactosamine 6 phosphate isomerase, EC 5.3.1.-
   D Galactosamine 6 phosphate C6H14NO8P + H2O -> Ammonium + D-Tagatose 6-phosphate  (cytosol)
   Genes: CLOINNGCF_009876415_06605
Subsystem: Alternate Carbon source

1. 4-aminobutyrate/glutamate antiport
   4-Aminobutanoate [cytosol] + L-Glutamate [extracellular space] <-> 4-Aminobutanoate [extracellular space] + L-Glutamate [cytosol]
   Genes: CLOINNGCF_009876415_08260
Subsystem: Putative Transporters

1. Glycerate kinase, EC 2.7.1.31
   ATP + (R)-Glycerate -> 3-Phospho-D-glycerate + ADP + H+  (cytosol)
   Genes: CLOINNGCF_009876415_02530 or CLOINNGCF_009876415_18630
2. Glycolate dehydrogenase (NAD), EC 1.1.1.26, 1.1.1.29, 1.1.1.79
   Glyoxylate + H+ + NADH -> Glycolate + NAD+  (cytosol)
   Genes: CLOINNGCF_009876415_06715
Subsystem: Glyoxylate Metabolism

1. Glutathione hydralase (periplasmic), EC 3.4.19.13
   Reduced glutathione + H2O -> Cys Gly + L-Glutamate  (cytosol)
   Genes: CLOINNGCF_009876415_17005
Subsystem: Glutathione metabolism

1. Bidirectional [NiFe] Hydrogenase, EC 1.12.1.3, 1.12.1.5
   H+ + NADPH <-> Hydrogen + NADP+  (cytosol)
Subsystem: Hydrogen production

1. Hydroxylamine reductase, EC 1.7.1.10, 1.7.99.1
   2 H+ + Hydroxylamine + NADH <-> H2O + NAD+ + Ammonium  (cytosol)
   Genes: CLOINNGCF_009876415_04120
2. NAR_syn_2
   Reduced ferredoxin + 2 H+ + Nitrate -> Oxidized ferredoxin + H2O + Nitrite  (cytosol)
Subsystem: Nitrite metabolism

1. (3R)-3-Hydroxybutanoyl-CoA hydro-lyase, EC 4.2.1.55
   (R)-3-Hydroxybutyryl-CoA <-> Crotonoyl-CoA + H2O  (cytosol)
   Genes: CLOINNGCF_009876415_21095
2. Serine-glyoxilate aminotransferase, EC 2.6.1.45
   Glyoxylate + L-Serine <-> Glycine + Hydroxypyruvate  (cytosol)
   Genes: CLOINNGCF_009876415_20415
Subsystem: Glyoxylate and dicarboxylate metabolism

1. Isocitrate dehydrogenase (NAD), EC 1.1.1.286, 1.1.1.41
   Isocitrate + NAD+ <-> 2-Oxoglutarate + CO2 + NADH  (cytosol)
   Genes: CLOINNGCF_009876415_17580
Subsystem: Citrate cycle (TCA cycle)

1. IPDPUDCT
   Geranylgeranyl diphosphate + 7 Isopentenyl diphosphate + H+ -> 7 Diphosphate + Undecaprenyl diphosphate  (cytosol)
Subsystem: Polyprenyl Metabolism

1. Ketol-acid reductoisomerase
   (S)-2-Aceto-2-hydroxybutanoate -> (R)-3-Hydroxy-3-methyl-2-oxopentanoate  (cytosol)
   Genes: CLOINNGCF_009876415_16050
2. Ketol-acid reductoisomerase, (R)-2,3-Dihydroxy-3-methylpentanoate forming
   (R)-3-Hydroxy-3-methyl-2-oxopentanoate + H+ + NADPH -> (R)-2,3-Dihydroxy-3-methylpentanoate + NADP+  (cytosol)
   Genes: CLOINNGCF_009876415_16050
Subsystem: Amino acid metabolism: Valine, Leucine and Isoleucine biosynthesis

1. MECDPDH4E
   2-C-methyl-D-erythritol 2,4-cyclodiphosphate + Reduced ferredoxin + H+ <-> Oxidized ferredoxin + 1-hydroxy-2-methyl-2-(E)-butenyl 4-diphosphate + H2O  (cytosol)
   Genes: CLOINNGCF_009876415_15055
Subsystem: Terpenoid backbone biosynthesis

1. Methylglyoxal synthase, EC 4.2.3.3
   Dihydroxyacetone phosphate -> Methylglyoxal + Phosphate  (cytosol)
   Genes: none (spontaneous)
Subsystem: Methylglyoxal Metabolism

1. Myo Inositol 1 phosphate synthase, EC 5.5.1.4
   D-Glucose 6-phosphate -> 1D-myo-Inositol 1-phosphate  (cytosol)
Subsystem: Inositol phosphate metabolism

1. Mannitol dehydrogenase (fructose), EC 1.1.1.11, 1.1.1.67
   D-Mannitol + NAD+ -> D-Fructose + H+ + NADH  (cytosol)
   Genes: CLOINNGCF_009876415_13505
2. Mannitol dehydrogenase, EC 1.1.1.255
   D-Mannitol + NAD+ <-> H+ + D-Mannose + NADH  (cytosol)
   Genes: CLOINNGCF_009876415_13505
Subsystem: Mannitol Metabolism

1. Metanesulfonate reductase  NADPH2, EC 1.8.2.2
   Methanethiol + 3 H2O + 3 NADP+ <-> 4 H+ + Methanesulfonate + 3 NADPH  (cytosol)
Subsystem: Sulfur metabolism

1. 5, 10 methylenetetrahydrofolate reductase NADPH, EC 1.5.1.20
   2 H+ + 5,10-Methylenetetrahydrofolate + NADPH -> 5-Methyltetrahydrofolate + NADP+  (cytosol)
   Genes: CLOINNGCF_009876415_01310
Subsystem: Cofactor biosynthesis: Folate biosynthesis

1. Ammomnium proton dissociation
   H+ + Ammonia <-> Ammonium  (cytosol)
   Genes: none (spontaneous)
Subsystem: Other

1. Nucleoside-triphosphatase (ATP), EC 3.6.1.15, 3.6.1.3, 3.6.1.5, 3.6.1.8, 3.6.3.1, 3.6.3.10, 3.6.3.11, 3.6.3.12, 3.6.3.14, 3.6.3.15, 3.6.3.16, 3.6.3.17, 3.6.3.18, 3.6.3.19, 3.6.3.2, 3.6.3.20, 3.6.3.21, 3.6.3.22, 3.6.3.23, 3.6.3.24, 3.6.3.25, 3.6.3.26, 3.6.3.27, 3.6.3.28, 3.6.3.29, 3.6.3.3, 3.6.3.30, 3.6.3.31, 3.6.3.32, 3.6.3.33, 3.6.3.34, 3.6.3.35, 3.6.3.36, 3.6.3.37, 3.6.3.38, 3.6.3.39, 3.6.3.4, 3.6.3.40, 3.6.3.41, 3.6.3.42, 3.6.3.43, 3.6.3.44, 3.6.3.46, 3.6.3.47, 3.6.3.48, 3.6.3.49, 3.6.3.5, 3.6.3.50, 3.6.3.51, 3.6.3.52, 3.6.3.53, 3.6.3.54, 3.6.3.6, 3.6.3.7, 3.6.3.8, 3.6.3.9, 3.6.4.1, 3.6.4.10, 3.6.4.11, 3.6.4.12, 3.6.4.13, 3.6.4.2, 3.6.4.3, 3.6.4.4, 3.6.4.5, 3.6.4.6, 3.6.4.7, 3.6.4.8, 3.6.4.9
   ATP + H2O -> ADP + H+ + Phosphate  (cytosol)
   Genes: CLOINNGCF_009876415_22000
2. ATP maintenance requirement, EC 3.6.1.15, 3.6.1.3, 3.6.1.5
   ATP + H2O -> ADP + H+ + Phosphate  (cytosol)
Subsystem: Biomass and maintenance functions

1. Nitrite Reductase (NADPH), EC 1.7.1.4
   5 H+ + 3 NADPH + Nitrite -> 2 H2O + 3 NADP+ + Ammonium  (cytosol)
   Genes: CLOINNGCF_009876415_11165
Subsystem: Nitrogen metabolism

1. Pyruvate carboxylase, EC 6.4.1.1
   ATP + Bicarbonate + Pyruvate -> ADP + H+ + Oxaloacetate + Phosphate  (cytosol)
   Genes: CLOINNGCF_009876415_21035
Subsystem: TCA cycle

1. Phosphopantothenate-cysteine ligase, EC 6.3.2.5
   D-4'-Phosphopantothenate + CTP + L-Cysteine -> N-((R)-4-Phosphopantothenoyl)-L-cysteine + CDP + H+ + Phosphate  (cytosol)
   Genes: CLOINNGCF_009876415_10360
Subsystem: Vitamins and Cofactor Biosynthesis

1. 4'-Phosphopantothenate:L-cysteine ligase, EC 6.3.2.5
   D-4'-Phosphopantothenate + ATP + L-Cysteine -> N-((R)-4-Phosphopantothenoyl)-L-cysteine + AMP + H+ + Diphosphate  (cytosol)
   Genes: CLOINNGCF_009876415_10360
Subsystem: CoA Biosynthesis

1. Pseudouridylate synthase
   Alpha-D-Ribose 5-phosphate + Uracil -> H2O + Pseudouridine 5 phosphate  (cytosol)
   Genes: CLOINNGCF_009876415_10140
Subsystem: Translation

1. Raffinose hydrolyzing enzyme, EC 3.2.1.26
   H2O + Raffinose -> D-Fructose + Melibiose  (cytosol)
   Genes: CLOINNGCF_009876415_14730
Subsystem: Raffinose Metabolism

1. Thiaminase, EC 3.5.99.2
   H2O + Thiamin -> 4-Amino-5-hydroxymethyl-2-methylpyrimidine + 4-Methyl-5-(2-hydroxyethyl)-thiazole + H+  (cytosol)
   Genes: CLOINNGCF_009876415_02015
Subsystem: Thiamine metabolism

1. Tryptophan transaminase, EC 2.6.1.27
   2-Oxoglutarate + L-Tryptophan <-> L-Glutamate + Indolepyruvate  (cytosol)
   Genes: CLOINNGCF_009876415_03925
Subsystem: Tryptophan metabolism

1. UDP-N-acetylglucosamine 4-epimerase, EC 5.1.3.2, 5.1.3.7
   UDP-N-acetyl-D-glucosamine <-> UDP-N-acetyl-D-galactosamine  (cytosol)
Subsystem: Aminosugar metabolism

1. UAGHD
   H+ + NADH + UDP-N-acetyl-3-O-(1-carboxyvinyl)-D-glucosamine -> NAD+ + UDP-N-acetylmuramate  (cytosol)
   Genes: CLOINNGCF_009876415_21245
Subsystem: Amino sugar and nucleotide sugar metabolism

1. Cation Diffusion Facilitator (Cdf) Tcdb:2.A.4.2.3
   Zinc [extracellular space] -> Zinc [cytosol]
   Genes: CLOINNGCF_009876415_02510 or CLOINNGCF_009876415_06380 or CLOINNGCF_009876415_15975
Subsystem: Channel-type facilitator